One subsystem of Gut microbiome atlas model msp_0736c, a genome-scale metabolic model of Bacteroides sp. An322 & UBA1451 (metagenomic species pangenome msp_0736c): 5 reactions.
The model file names no subsystems; reactions are grouped by the subsystem or pathway that their identifiers have in BiGG, VMH, KEGG or MetaCyc, so a group may be only a fragment of its pathway.

- H2O + LacCer → beta D-Galactose + Glucocerebroside in the cytosol. beta-D-Galactosyl-1,4-beta-D-glucosylceramide galactohydrolase (EC 3.2.1.23), no gene assigned.
- H2O + Glucocerebroside → D-Glucose + Ceramide in the cytosol. D-Glucosyl-N-acylsphingosine glucohydrolase (EC 3.2.1.45), no gene assigned.
- H2O + GM4 → Neu5Ac + Cerebroside in the cytosol. Acylneuraminyl hydrolase (EC 3.2.1.18), no gene assigned.
- H2O + LacCer → Galactose + Glucocerebroside in the cytosol. beta-D-Galactosyl-1,4-beta-D-glucosylceramide galactohydrolase (EC 3.2.1.23), no gene assigned.
- H2O + Digalactosylceramide → Galactose + Cerebroside in the cytosol. Digalactosylceramide galactohydrolase (EC 3.2.1.22), no gene assigned.

Subsystem: Sphingolipid metabolism